Pentose and glucuronate interconversions in Serratia marcescens LCT SM213
Subsystem of AGORA2 Serratia marcescens LCT SM213, a genome-scale metabolic model of Serratia marcescens LCT SM213, version 2.01. It holds 17 reactions and 11 genes.

1. 2,5-dioxopentanoate:NADP+ 5-oxidoreductase (25DOPOX), EC 1.2.1.3, 1.2.1.26
   2,5-Dioxopentanoate + H2O + NADP+ <=> 2-Oxoglutarate + 2 H+ + NADPH  (cytosol)
   Genes: UUS_RS0109395
   MetaNetX MNXR5727

2. arabinose-5-phosphate isomerase (A5PISO), EC 5.3.1.13
   D-ribulose 5-phosphate(2-) <=> D-Arabinose 5-phosphate  (cytosol)
   Genes: UUS_RS0121895
   MetaNetX MNXR300

3. L-arabinitol:NADP oxidoreductase (ABTOXy), EC 1.1.1.21
   L-arabinitol + NADP+ <=> L-arabinose + H+ + NADPH  (cytosol)
   MetaNetX MNXR757

4. L-arabinose isomerase (ARAI), EC 5.3.1.4
   L-arabinose <=> L-Ribulose  (cytosol)
   MetaNetX MNXR5440

5. altronate hydrolase (ALTRH), EC 4.2.1.7
   D-Altronate => 2-Dehydro-3-deoxy-D-gluconate + H2O  (cytosol)
   Genes: UUS_RS0121680
   MetaNetX MNXR686

6. 2-dehydro-3-deoxygluconokinase (DDGLK), EC 2.7.1.178, 2.7.1.45
   2-Dehydro-3-deoxy-D-gluconate + ATP => 2-Dehydro-3-deoxy-D-gluconate 6-phosphate + ADP + H+  (cytosol)
   Genes: UUS_RS0123720

7. glucuronate isomerase (D-glucuronate) (GUI1), EC 5.3.1.12
   D-glucuronate <=> D-Fructuronate  (cytosol)
   Genes: UUS_RS0121685
   MetaNetX MNXR2849

8. Mannonate oxidoreductase (MANAO), EC 1.1.1.57
   D-Mannonate + NAD+ <=> D-Fructuronate + H+ + NADH  (cytosol)
   Genes: UUS_RS0101940 or UUS_RS0100145
   MetaNetX MNXR3421

9. glucuronate isomerase (D-galacturonate) (GUI2), EC 5.3.1.12
   D-Galacturonate <=> D-Tagaturonate  (cytosol)
   Genes: UUS_RS0121685
   MetaNetX MNXR84894

10. tagaturonate reductase (TAGURr), EC 1.1.1.58
   D-Altronate + NAD+ <=> H+ + NADH + D-Tagaturonate  (cytosol)
   MetaNetX MNXR4977

11. Lyxose isomerase (LYXI), EC 5.3.1.15
   L-Lyxose => L-xylulose  (cytosol)

12. Rhamnulokinase (RMK2), EC 2.7.1.5
   ATP + L-xylulose <=> ADP + H+ + L-Xylulose 1-phosphate  (cytosol)
   MetaNetX MNXR73818

13. Rhamnulose-1-phosphate aldolase (xylulose-1-phosphate) (RMPA2), EC 4.1.2.19
   L-Xylulose 1-phosphate => Dihydroxyacetone phosphate + glycolaldehyde  (cytosol)
   MetaNetX MNXR55400

14. D-mannonate hydrolyase (MNNH), EC 4.2.1.8
   D-Mannonate => 2-Dehydro-3-deoxy-D-gluconate + H2O  (cytosol)
   Genes: UUS_RS0101945
   MetaNetX MNXR3617

15. L-ribulose-phosphate 4-epimerase (RBP4E), EC 5.1.3.4
   L-Ribulose 5-phosphate <=> D-xylulose 5-phosphate(2-)  (cytosol)
   Genes: UUS_RS0102150 or UUS_RS0120675
   MetaNetX MNXR4588

16. 3-Dehydro-L-gulonate:NAD+ 2-oxidoreductase (3DGUR), EC 1.1.1.130
   3-dehydro-L-gulonate + NADP+ <=> (4R,5S)-4,5,6-trihydroxy-2,3-dioxohexanoate + H+ + NADPH  (cytosol)
   Genes: UUS_RS0120645
   MetaNetX MNXR5409

17. 2,3 dioxo-L-gulonate reductase (DOGULNR), EC 1.1.1.-
   (4R,5S)-4,5,6-trihydroxy-2,3-dioxohexanoate + H+ + NADH => 3-dehydro-L-gulonate + NAD+  (cytosol)
   Genes: UUS_RS0120645
   MetaNetX MNXR1722

Genes: UUS_RS0109395, UUS_RS0120645, UUS_RS0121895, UUS_RS0121680, UUS_RS0123720, UUS_RS0121685, UUS_RS0101940, UUS_RS0100145, UUS_RS0101945, UUS_RS0102150, UUS_RS0120675